One subsystem of Lactobacillus casei strain P3 (Tjmoutinho/Lactobacillus), a genome-scale metabolic model of Lacticaseibacillus casei: 20 reactions and 21 genes.
The model file names no subsystems; reactions are grouped by the subsystem or pathway that their identifiers have in BiGG, VMH, KEGG or MetaCyc, so a group may be only a fragment of its pathway.

- ATP + L-Aspartate <-> ADP + 4-Phospho-L-aspartate in the cytosol. ATP:L-aspartate 4-phosphotransferase (EC 2.7.2.4), encoded by 1582__SBML_DOThSBML_DOT__peg_._1501 or 1582__SBML_DOThSBML_DOT__peg_._1867.
- NADPH + H+ + 4-Phospho-L-aspartate -> NADP + Phosphate + L-Aspartate4-semialdehyde in the cytosol. L-Aspartate-4-semialdehyde:NADP+ oxidoreductase (phosphorylating) (EC 1.2.1.11), encoded by 1582__SBML_DOThSBML_DOT__peg_._1503 or 1582__SBML_DOThSBML_DOT__peg_._1503.
- NAD + L-Homoserine <-> NADH + H+ + L-Aspartate4-semialdehyde in the cytosol. L-Homoserine:NAD+ oxidoreductase (EC 1.1.1.3), encoded by 1582__SBML_DOThSBML_DOT__peg_._1866 or 1582__SBML_DOThSBML_DOT__peg_._1866.
- NADP + L-Homoserine <-> NADPH + H+ + L-Aspartate4-semialdehyde in the cytosol. L-Homoserine:NADP+ oxidoreductase (EC 1.1.1.3), encoded by 1582__SBML_DOThSBML_DOT__peg_._1866 or 1582__SBML_DOThSBML_DOT__peg_._1866.
- ATP + Glycerate <-> ADP + H+ + 3-Phosphoglycerate in the cytosol. ATP:(R)-glycerate 3-phosphotransferase (EC 2.7.1.31), encoded by 1582__SBML_DOThSBML_DOT__peg_._1120.
- NAD + 3-Phosphoglycerate <-> NADH + H+ + 3-Phosphonooxypyruvate in the cytosol. 3-Phospho-D-glycerate:NAD+ 2-oxidoreductase (EC 1.1.1.95), encoded by 1582__SBML_DOThSBML_DOT__peg_._3018 or 1582__SBML_DOThSBML_DOT__peg_._569.
- NADP + Glycerate <-> NADPH + H+ + Hydroxypyruvate in the cytosol. D-Glycerate:NADP+ 2-oxidoreductase (EC 1.1.1.79, 1.1.1.81), encoded by 1582__SBML_DOThSBML_DOT__peg_._3161 or 1582__SBML_DOThSBML_DOT__peg_._3161.
- NAD + Glycerate <-> NADH + H+ + Hydroxypyruvate in the cytosol. D-Glycerate:NAD+ 2-oxidoreductase (EC 1.1.1.26, 1.1.1.29, 1.1.1.81), encoded by 1582__SBML_DOThSBML_DOT__peg_._3161 or 1582__SBML_DOThSBML_DOT__peg_._3161 or 1582__SBML_DOThSBML_DOT__peg_._3161.
- ATP + L-Homoserine <-> ADP + H+ + O-Phospho-L-homoserine in the cytosol. ATP:L-homoserine O-phosphotransferase (EC 2.7.1.39), encoded by 1582__SBML_DOThSBML_DOT__peg_._1864.
- H2O + O-Phospho-L-homoserine -> Phosphate + L-Threonine in the cytosol. O-phospho-L-homoserine phosphate-lyase (adding water;L-threonine-forming) (EC 4.2.3.1, 4.2.99.2), encoded by 1582__SBML_DOThSBML_DOT__peg_._1865.
- NADP + Choline <-> NADPH + H+ + Betaine aldehyde in the cytosol. rxn12191 (EC 1.1.1.-, 1.1.1.1), encoded by 1582__SBML_DOThSBML_DOT__peg_._1005 or 1582__SBML_DOThSBML_DOT__peg_._1283.
- NAD + Choline <-> NADH + H+ + Betaine aldehyde in the cytosol. choline dehydrogenase (EC 1.1.1.1), encoded by 1582__SBML_DOThSBML_DOT__peg_._1005 or 1582__SBML_DOThSBML_DOT__peg_._1283.
- H2O + Cystathionine -> NH3 + L-Cysteine + 2-Oxobutyrate in the cytosol. L-cystathionine cysteine-lyase (deaminating; 2-oxobutanoate-forming) (EC 4.4.1.1), encoded by 1582__SBML_DOThSBML_DOT__peg_._1105.
- S-Adenosyl-homocysteine + H+ + Sarcosine -> S-Adenosyl-L-methionine + Glycine in the cytosol. S-Adenosyl-L-methionine:glycine N-methyltransferase (EC 2.1.1.156, 2.1.1.162, 2.1.1.20), no gene assigned.
- H2O + Glycine + 5-10-Methylenetetrahydrofolate <-> L-Serine + Tetrahydrofolate in the cytosol. 5,10-Methylenetetrahydrofolate:glycine hydroxymethyltransferase (EC 2.1.2.1), encoded by 1582__SBML_DOThSBML_DOT__peg_._100.
- L-Serine -> NH3 + Pyruvate in the cytosol. L-serine ammonia-lyase (EC 4.2.1.13, 4.3.1.17, 4.3.1.19), encoded by 1582__SBML_DOThSBML_DOT__peg_._145 and 1582__SBML_DOThSBML_DOT__peg_._146.
- L-Serine + Indoleglycerol phosphate -> H2O + L-Tryptophan + Glyceraldehyde3-phosphate in the cytosol. L-serine hydro-lyase [adding 1-C-(indol-3-yl)glycerol 3-phosphate; L-tryptophan and glyceraldehyde-3-phosphate-forming] (EC 4.2.1.20), encoded by 1582__SBML_DOThSBML_DOT__peg_._1635 and 1582__SBML_DOThSBML_DOT__peg_._1636.
- Tetrahydrofolate + S-Aminomethyldihydrolipoylprotein -> NH3 + 5-10-Methylenetetrahydrofolate + Dihydrolipolprotein in the cytosol. S-aminomethyldihydrolipoylprotein:(6S)-tetrahydrofolate aminomethyltransferase (ammonia-forming) (EC 2.1.2.10), encoded by 1582__SBML_DOThSBML_DOT__peg_._119 or 1582__SBML_DOThSBML_DOT__peg_._2859.
- NAD + Dihydrolipolprotein <-> NADH + H+ + Lipoylprotein in the cytosol. dihydrolipoylprotein:NAD+ oxidoreductase (EC 1.8.1.4), encoded by 1582__SBML_DOThSBML_DOT__peg_._119 or 1582__SBML_DOThSBML_DOT__peg_._119.
- Glycine + L-Arginine <-> Ornithine + Glycocyamine in the cytosol. L-Arginine:glycine amidinotransferase (EC 2.1.4.1), encoded by 1582__SBML_DOThSBML_DOT__peg_._1992.

Subsystem: Glycine, serine and threonine metabolism